Path2Models BMID000000141162: Steroid hormone biosynthesis
Organism: Pseudomonas aeruginosa (strain PA7)
3 reactions and 2 genes.
The model assigns no subsystems; reactions are grouped by the KEGG pathway of their KEGG reaction, so a group may be only a fragment of its pathway. Arrows are two-way because the pipeline did not curate directions.

reaction | equation | compartment | EC | gene rule | PMID
Testosterone:NADP+ 17-oxidoreductase | H(+) + androstenedione + NADPH <=> testosterone + NADP(+) | intracellular | 1.1.1.239, 1.1.1.51, 1.1.1.62, 1.1.1.63, 1.1.1.64 | MetaCyc_GHMY_5276_MONOMER | -
Androsterone:NADP+ oxidoreductase | H(+) + 5alpha-androstane-3,17-dione + NADPH <=> NADP(+) + androsterone | intracellular | 1.1.1.209, 1.1.1.213, 1.1.1.50 | MetaCyc_GHMY_925_MONOMER | -
Pregnenolone:NAD+ 3-oxidoreductase | H(+) + NADH(2-) + progesterone <=> pregnenolone + NAD(+) | intracellular | 1.1.1.145, 1.1.1.51, 5.3.3.1 | MetaCyc_GHMY_5276_MONOMER | -